One subsystem of Tepidimicrobiaceae_MAG_02_testmultiplegenomes (TheMEMOLab/SalmonMicrobialGenomeAtlas_SMGA), a genome-scale metabolic model of an organism or community that the file does not name: 7 reactions and 6 genes.
The model file names no subsystems; reactions are grouped by the subsystem or pathway that their identifiers have in BiGG, VMH, KEGG or MetaCyc, so a group may be only a fragment of its pathway.

1. UDP N acetylmuramoyl L alanyl D glutamyl L lysine alanyl D alanine, EC 6.3.2.10
   ATP + D-Alanyl-D-alanine + UDP-N-acetylmuramoyl-L-alanyl-gamma-D-glutamyl-L-lysine → H+ + ADP + Phosphate + UDP-N-acetylmuramoyl-L-alanyl-gamma-D-glutamyl-L-lysyl-D-alanyl-D-alanine  (cytosol)
   Genes: Tepidimicrobiaceae_MAG_02__testmultiplegenomes.RAST.CDS.1320 or Tepidimicrobiaceae_MAG_02__testmultiplegenomes.RAST.CDS.1707

2. UDPMurAcoyl L Ala D gamma Glu L Lys D Ala D Ala undecaprenyl phosphate phospho N acetylmuramoyl pentapeptide transferase, EC 2.7.8.13
   UDP-N-acetylmuramoyl-L-alanyl-gamma-D-glutamyl-L-lysyl-D-alanyl-D-alanine + Undecaprenyl phosphate ⇌ UMP + Undecaprenyl-diphospho-N-acetylmuramoyl-L-alanyl-gamma-D-glutamyl-L-lysyl-D-alanyl-D-alanine  (cytosol)
   Genes: Tepidimicrobiaceae_MAG_02__testmultiplegenomes.RAST.CDS.2045

3. UDP N acetyl D glucosamine N acetyl alpha D muramyloyl L Ala gamma D Glu L Lys D Ala D Ala diphosphoundecaprenol 4 beta N acetylglucosaminlytransferase, EC 2.4.1.227
   UDP-N-acetyl-D-glucosamine + Undecaprenyl-diphospho-N-acetylmuramoyl-L-alanyl-gamma-D-glutamyl-L-lysyl-D-alanyl-D-alanine ⇌ UDP + Undecaprenyl-diphospho-N-acetylmuramoyl-(N-acetylglucosamine)-L-alanyl-gamma-D-glutamyl-L-lysyl-D-alanyl-D-alanine  (cytosol)
   Genes: Tepidimicrobiaceae_MAG_02__testmultiplegenomes.RAST.CDS.2048

4. Undecaprenyl diphospho N acetylmuramoyl N acetylglucosamine L alanyl gamma D glutamyl L lysyl D alanyl D alanine ammonia ligase ADP forming, EC 6.3.5.-
   ATP + Ammonium + Undecaprenyl-diphospho-N-acetylmuramoyl-(N-acetylglucosamine)-L-alanyl-gamma-D-glutamyl-L-lysyl-D-alanyl-D-alanine → H+ + ADP + Phosphate + Undecaprenyl-diphospho-N-acetylmuramoyl-(N-acetylglucosamine)-L-alanyl-D-isoglutaminyl-L-lysyl-D-alanyl-D-alanine  (cytosol)
   Genes: Tepidimicrobiaceae_MAG_02__testmultiplegenomes.RAST.CDS.1703

5. UDP N acetylmuramoyl L alanyl gamma D glutamyl meso 2 6 diaminopimeloyl D alanyl D alanine undecaprenyl phosphate phospho N acetylmuramoyl pentapeptide transferase, EC 2.7.8.13
   UDP-N-acetylmuramoyl-L-alanyl-D-glutamyl-meso-2,6-diaminopimeloyl-D-alanyl-D-alanine + Undecaprenyl phosphate ⇌ UMP + Undecaprenyl-diphospho-N-acetylmuramoyl-L-alanyl-D-glutamyl-meso-2,6-diaminopimeloyl-D-alanyl-D-alanine  (cytosol)
   Genes: Tepidimicrobiaceae_MAG_02__testmultiplegenomes.RAST.CDS.2045

6. UDP N acetyl D glucosamine undecaprenyl diphospho N acetylmuramoyl L alanyl gamma D glutamyl meso 2 6 diaminopimeloyl D alanyl D alanine 4 beta N acetylglucosaminlytransferase, EC 2.4.1.227
   UDP-N-acetyl-D-glucosamine + Undecaprenyl-diphospho-N-acetylmuramoyl-L-alanyl-D-glutamyl-meso-2,6-diaminopimeloyl-D-alanyl-D-alanine ⇌ UDP + Undecaprenyl-diphospho-N-acetylmuramoyl-(N-acetylglucosamine)-L-ala-D-glu-meso-2,6-diaminopimeloyl-D-ala-D-ala  (cytosol)
   Genes: Tepidimicrobiaceae_MAG_02__testmultiplegenomes.RAST.CDS.2048

7. undecaprenyl diphosphate phosphohydrolase, EC 3.6.1.27
   H2O + Undecaprenyl diphosphate → 2 H+ + Phosphate + Undecaprenyl phosphate  (cytosol)
   Genes: Tepidimicrobiaceae_MAG_02__testmultiplegenomes.RAST.CDS.1300

Genes: Tepidimicrobiaceae_MAG_02__testmultiplegenomes.RAST.CDS.1320, Tepidimicrobiaceae_MAG_02__testmultiplegenomes.RAST.CDS.1707, Tepidimicrobiaceae_MAG_02__testmultiplegenomes.RAST.CDS.1703, Tepidimicrobiaceae_MAG_02__testmultiplegenomes.RAST.CDS.2048, Tepidimicrobiaceae_MAG_02__testmultiplegenomes.RAST.CDS.1300, Tepidimicrobiaceae_MAG_02__testmultiplegenomes.RAST.CDS.2045

Subsystem: Peptidoglycan biosynthesis